Biosynthesis of unsaturated fatty acids in Aquifex aeolicus (strain VF5)
Subsystem of Path2Models BMID000000141549, a genome-scale metabolic model of Aquifex aeolicus (strain VF5). It holds 6 reactions and 5 genes.
The model assigns no subsystems; reactions are grouped by the KEGG pathway of their KEGG reaction, so a group may be only a fragment of its pathway. Arrows are two-way because the pipeline did not curate directions.

reaction | equation | compartment | EC | gene rule | PMID
R07765 | H(+) + NADH(2-) + (2E)-Octadecenoyl-[acp] <-> Octadecanoyl-[acyl-carrier protein] + NAD(+) | intracellular | 1.3.1.93 | aq_1552 | -
R07764 | H2O + (2E)-Octadecenoyl-[acp] <-> 3-Hydroxyoctadecanoyl-[acp] | intracellular | 4.2.1.134 | aq_056 | -
R07763 | H(+) + 3-Oxostearoyl-[acp] + NADPH <-> 3-Hydroxyoctadecanoyl-[acp] + NADP(+) | intracellular | 1.1.1.100 | aq_1716 | -
R07759 | H(+) + 3-oxooctadecanoyl-CoA(4-) + NADPH <-> 3-hydroxyoctadecanoyl-CoA(4-) + NADP(+) | intracellular | 1.1.1.-, 1.1.1.211, 1.1.1.330 | aq_1716 | -
R07762 | CO(2) + 3-Oxostearoyl-[acp] + holo-[acyl-carrier protein] <-> carboxyacetyl-[acyl-carrier protein] + palmitoyl-[acyl-carrier protein] | intracellular | 2.3.1.179, 2.3.1.199, 2.3.1.41 | aq_1717 | -
Palmitoyl-CoA hydrolase | H2O + palmitoyl-CoA <-> H(+) + palmitate + CoA | intracellular | 3.1.2.2, 3.1.2.22 | aq_999 | -